Fructose and mannose metabolism in an organism or community that the file does not name
Subsystem of ModelinRefCondition_2pglyc_c (bgoli/cbmpy-dev), a genome-scale metabolic model of an organism or community that the file does not name. It holds 3 reactions.
The model file names no subsystems; reactions are grouped by the subsystem or pathway that their identifiers have in BiGG, VMH, KEGG or MetaCyc, so a group may be only a fragment of its pathway.

1. GDP-L-fucose synthase (GFUCS), EC 1.1.1.271
   H+ + NADPH + GDP-4-dehydro-6-deoxy-D-mannose → NADP+ + GDP-L-fucose  (cytosol)

2. D-Fructose 1-phosphate D-glyceraldehyde-3-phosphate-lyase (FBA2), EC 4.1.2.13
   D-Fructose 1-phosphate ⇌ D-Glyceraldehyde + Dihydroxyacetone phosphate  (cytosol)

3. mannose-1-phosphate guanylyltransferase (MAN1PT), EC 2.7.7.13
   H+ + GTP + D-Mannose 1-phosphate → Diphosphate + GDP-D-mannose  (cytosol)